One subsystem of P_copri_DSM18205 (cumbof/muODE), a genome-scale metabolic model of an organism or community that the file does not name: 13 reactions and 7 genes.

- ATP + CoA + Acetate → PPi + H+ + AMP + Acetyl-CoA in the cytosol. Acetate:CoA ligase (AMP-forming) (EC 6.2.1.1), no gene assigned.
- H+ + CO2 + Acetyl-CoA + 2 Reducedferredoxin ⇌ Pyruvate + CoA + 2 Oxidizedferredoxin in the cytosol. pyruvate ferredoxin oxidoreductase (EC 1.2.7.1), no gene assigned.
- 2 H+ + Pyruvate + FMN + CoA → CO2 + Acetyl-CoA + FMNH2 in the cytosol. PDH2 (EC 1.2.7.1), no gene assigned.
- CoA + 2-Oxobutyrate + 2 Oxidizedferredoxin → H+ + CO2 + Propionyl-CoA + 2 Reducedferredoxin in the cytosol. 2-oxobutanoate:ferredoxin 2-oxidoreductase (CoA-propionylating) (EC 1.2.7.1), no gene assigned.
- ATP + Acetate ⇌ ADP + Acetylphosphate in the cytosol. ATP:acetate phosphotransferase (EC 2.7.2.1), encoded by NZ_GG662010_1_114 or NZ_GG662011_1_18.
- ATP + Acetate → PPi + Acetyl adenylate in the cytosol. ATP:acetate adenylyltransferase (EC 6.2.1.1), no gene assigned.
- CoA + Acetyl adenylate → H+ + AMP + Acetyl-CoA in the cytosol. acetyl adenylate:CoA acetyltransferase (EC 6.2.1.1), no gene assigned.
- ATP + Formate + Tetrahydrofolate → Phosphate + ADP + 10-Formyltetrahydrofolate in the cytosol. Formate:tetrahydrofolate ligase (ADP-forming) (EC 6.3.4.3), no gene assigned.
- H2O + 5-10-Methenyltetrahydrofolate ⇌ H+ + 10-Formyltetrahydrofolate in the cytosol. 5,10-Methenyltetrahydrofolate 5-hydrolase(decyclizing) (EC 3.5.4.9), encoded by NZ_GG662014_1_569.
- NAD + Glycine + Tetrahydrofolate → CO2 + NH3 + NADH + 5-10-Methylenetetrahydrofolate in the cytosol. glycine synthase (EC 1.4.4.2), encoded by NZ_GG662010_1_175.
- NADP + 5-10-Methylenetetrahydrofolate ⇌ NADPH + 5-10-Methenyltetrahydrofolate in the cytosol. 5,10-methylenetetrahydrofolate:NADP+ oxidoreductase (EC 1.5.1.5), encoded by NZ_GG662014_1_569.
- ATP + Propionate ⇌ ADP + Propionyl phosphate in the cytosol. ATP:propanoate phosphotransferase (EC 2.7.2.15, 2.7.2.1), encoded by NZ_GG662010_1_114 or NZ_GG662011_1_18.
- Phosphate + H+ + Glycine + trdrd → H2O + NH3 + Acetylphosphate + trdox in the cytosol. acetyl-phosphate ammonia:thioredoxin disulfide oxidoreductase(glycine-forming) (EC 1.21.4.2), encoded by (NZ_GG662014_1_833 or NZ_GG662014_1_834) and NZ_GG662014_1_842.

Subsystem: reductive glycine pathway of autotrophic CO2 fixation